A KEGG organism pathway
Organism: Azospira oryzae (Prokaryotes > Bacteria > Betaproteobacteria > Azospira) (part 3 of 7)
Projected from a reference pathway through KEGG orthologs, so not all of it need apply to this organism.

Reaction sequence 22:
2) Nitrite <=> Nitric oxide. Nitric oxide + H2O + Ferricytochrome c <=> Nitrite + Ferrocytochrome c + H+ (R00783, EC 1.7.2.1). Catalysed by nitrite reductase (NO-forming) / hydroxylamine reductase: Dsui_2076, Dsui_3318. Alternatively: Nitric oxide + H2O + Oxidized azurin <=> Nitrite + Reduced azurin + H+ (R00785, EC 1.7.2.1). Catalysed by nitrite reductase (NO-forming) / hydroxylamine reductase: Dsui_2076, Dsui_3318.
3) Nitric oxide <=> Nitrous oxide. 2 Nitric oxide + 2 Ferrocytochrome c + 2 H+ <=> Nitrous oxide + 2 Ferricytochrome c + H2O (R00294, EC 1.7.2.5). Catalysed by nitric oxide reductase subunit C: Dsui_3109; nitric oxide reductase subunit B: Dsui_3110.
4) Nitrous oxide <=> Nitrogen. Nitrogen + 2 Ferricytochrome c + H2O <=> Nitrous oxide + 2 Ferrocytochrome c + 2 H+ (R02804, EC 1.7.2.4). Catalysed by nitrous-oxide reductase: Dsui_0882, Dsui_3309.

Reaction sequence 23:
1) UDP <=> dUDP. Reaction R02018 (Dsui_1924, Dsui_3034, Dsui_1923), as in step 7 of reaction sequence 15.
2) dUDP <=> dUTP. Reaction R02331 (Dsui_3146), as in step 8 of reaction sequence 15.
3) dUTP <=> dUMP. dUTP + H2O <=> dUMP + Diphosphate (R02100, EC 3.6.1.23). Catalysed by dUTP diphosphatase: Dsui_1539.
4) dUMP <=> dTMP. dUMP + 5,10-Methylenetetrahydrofolate <=> Dihydrofolate + dTMP (R02101, EC 2.1.1.45). Catalysed by thymidylate synthase: Dsui_1238.
5) dTMP <=> dTDP. ATP + dTMP <=> ADP + dTDP (R02094, EC 2.7.4.9). Catalysed by dTMP kinase: Dsui_2655.
6) dTDP <=> dTTP. ATP + dTDP <=> ADP + dTTP (R02093, EC 2.7.4.6). Catalysed by nucleoside-diphosphate kinase: Dsui_3146.

Reaction sequence 24:
1) L-Glutamate <=> N-Acetyl-L-glutamate. Acetyl-CoA + L-Glutamate <=> CoA + N-Acetyl-L-glutamate (R00259, EC 2.3.1.1). Catalysed by amino-acid N-acetyltransferase: Dsui_1847; glutamate N-acetyltransferase / amino-acid N-acetyltransferase: Dsui_0226; amino-acid N-acetyltransferase: Dsui_1570.
2) N-Acetyl-L-glutamate <=> N-Acetyl-L-glutamate 5-phosphate. ATP + N-Acetyl-L-glutamate <=> ADP + N-Acetyl-L-glutamate 5-phosphate (R02649, EC 2.7.2.8). Catalysed by acetylglutamate kinase: Dsui_1309.
3) N-Acetyl-L-glutamate 5-phosphate <=> N-Acetyl-L-glutamate 5-semialdehyde. N-Acetyl-L-glutamate 5-semialdehyde + Orthophosphate + NADP+ <=> N-Acetyl-L-glutamate 5-phosphate + NADPH + H+ (R03443, EC 1.2.1.38). Catalysed by N-acetyl-gamma-glutamyl-phosphate reductase: Dsui_0782.
4) N-Acetyl-L-glutamate 5-semialdehyde <=> N-Acetylornithine. N-Acetylornithine + 2-Oxoglutarate <=> N-Acetyl-L-glutamate 5-semialdehyde + L-Glutamate (R02283, EC 2.6.1.11). Catalysed by acetylornithine/N-succinyldiaminopimelate aminotransferase: Dsui_0023, Dsui_3250.
5) N-Acetylornithine <=> L-Ornithine. N-Acetylornithine + L-Glutamate <=> L-Ornithine + N-Acetyl-L-glutamate (R02282, EC 2.3.1.35). Catalysed by glutamate N-acetyltransferase / amino-acid N-acetyltransferase: Dsui_0226.

Reaction sequence 25:
1) IMP <=> Xanthosine 5'-phosphate. IMP + NAD+ + H2O <=> Xanthosine 5'-phosphate + NADH + H+ (R01130, EC 1.1.1.205). Catalysed by IMP dehydrogenase: Dsui_2671.
2) Xanthosine 5'-phosphate <=> GMP. ATP + Xanthosine 5'-phosphate + Ammonia <=> AMP + Diphosphate + GMP (R01230, EC 6.3.5.2). Catalysed by GMP synthase (glutamine-hydrolysing): Dsui_2670. Alternatively: ATP + Xanthosine 5'-phosphate + L-Glutamine + H2O <=> AMP + Diphosphate + GMP + L-Glutamate (R01231, EC 6.3.5.2). Catalysed by GMP synthase (glutamine-hydrolysing): Dsui_2670.
3) GMP <=> GDP. ATP + GMP <=> ADP + GDP (R00332, EC 2.7.4.8). Catalysed by guanylate kinase: Dsui_0498.
4) GDP <=> GTP. ATP + GDP <=> ADP + GTP (R00330, EC 2.7.4.6). Catalysed by nucleoside-diphosphate kinase: Dsui_3146.

Reaction sequence 26:
1) UMP <=> UDP. ATP + UMP <=> ADP + UDP (R00158, EC 2.7.4.22). Catalysed by uridylate kinase: Dsui_2692.
2) UDP <=> UTP. ATP + UDP <=> ADP + UTP (R00156, EC 2.7.4.6). Catalysed by nucleoside-diphosphate kinase: Dsui_3146.
3) UTP <=> CTP. ATP + UTP + Ammonia <=> ADP + Orthophosphate + CTP (R00571, EC 6.3.4.2). Catalysed by CTP synthase: Dsui_2313. Alternatively: ATP + UTP + L-Glutamine + H2O <=> ADP + Orthophosphate + CTP + L-Glutamate (R00573, EC 6.3.4.2). Catalysed by CTP synthase: Dsui_2313.
4) CTP <=> CDP. ATP + CDP <=> ADP + CTP (R00570, EC 2.7.4.6). Catalysed by nucleoside-diphosphate kinase: Dsui_3146.

Reaction sequence 27:
1) Sedoheptulose 7-phosphate <=> D-glycero-beta-D-manno-Heptose 7-phosphate (R05645, EC 5.3.1.28). Catalysed by D-sedoheptulose 7-phosphate isomerase: Dsui_0100.
2) D-glycero-beta-D-manno-Heptose 7-phosphate <=> D-glycero-beta-D-manno-Heptose 1,7-bisphosphate. ATP + D-glycero-beta-D-manno-Heptose 7-phosphate <=> ADP + D-glycero-beta-D-manno-Heptose 1,7-bisphosphate (R05646, EC 2.7.1.167). Catalysed by D-glycero-beta-D-manno-heptose-7-phosphate kinase: Dsui_1952.
3) D-glycero-beta-D-manno-Heptose 1,7-bisphosphate <=> D-glycero-beta-D-manno-Heptose 1-phosphate. D-glycero-beta-D-manno-Heptose 1,7-bisphosphate + H2O <=> D-glycero-beta-D-manno-Heptose 1-phosphate + Orthophosphate (R05647, EC 3.1.3.82). Catalysed by D-glycero-D-manno-heptose 1,7-bisphosphate phosphatase: Dsui_1201.
4) D-glycero-beta-D-manno-Heptose 1-phosphate <=> ADP-D-glycero-beta-D-manno-heptose. ATP + D-glycero-beta-D-manno-Heptose 1-phosphate <=> Diphosphate + ADP-D-glycero-beta-D-manno-heptose (R05644, EC 2.7.7.70). Catalysed by D-glycero-beta-D-manno-heptose 1-phosphate adenylyltransferase: Dsui_3452.
5) ADP-D-glycero-beta-D-manno-heptose <=> ADP-L-glycero-beta-D-manno-heptose (R05176, EC 5.1.3.20). Catalysed by ADP-L-glycero-D-manno-heptose 6-epimerase: Dsui_1953.

Reaction sequence 28:
1) L-Aspartate <=> Iminoaspartate. L-Aspartate + Oxygen <=> Iminoaspartate + Hydrogen peroxide (R00481, EC 1.4.3.16). Catalysed by L-aspartate oxidase: Dsui_2452.
2) Iminoaspartate <=> Quinolinate. Quinolinate + 2 H2O + Orthophosphate <=> Iminoaspartate + Glycerone phosphate (R04292, EC 2.5.1.72). Catalysed by quinolinate synthase: Dsui_1043.
3) Quinolinate <=> Nicotinate D-ribonucleotide. Nicotinate D-ribonucleotide + Diphosphate + CO2 <=> Quinolinate + 5-Phospho-alpha-D-ribose 1-diphosphate (R03348, EC 2.4.2.19). Catalysed by nicotinate-nucleotide pyrophosphorylase (carboxylating): Dsui_2901.
4) Nicotinate D-ribonucleotide <=> Deamino-NAD+. ATP + Nicotinate D-ribonucleotide <=> Diphosphate + Deamino-NAD+ (R03005, EC 2.7.7.18). Catalysed by nicotinate-nucleotide adenylyltransferase: Dsui_0453.
5) Deamino-NAD+ <=> NAD+. ATP + Deamino-NAD+ + L-Glutamine + H2O <=> AMP + Diphosphate + NAD+ + L-Glutamate (R00257, EC 6.3.5.1). Catalysed by NAD+ synthase (glutamine-hydrolysing): Dsui_1686.

Reaction sequence 29:
1) Pantothenate <=> D-4'-Phosphopantothenate. ATP + Pantothenate <=> ADP + D-4'-Phosphopantothenate (R03018, EC 2.7.1.33). Catalysed by type III pantothenate kinase: Dsui_1053.
2) D-4'-Phosphopantothenate <=> (R)-4'-Phosphopantothenoyl-L-cysteine. CTP + D-4'-Phosphopantothenate + L-Cysteine <=> CMP + Diphosphate + (R)-4'-Phosphopantothenoyl-L-cysteine (R04231, EC 6.3.2.5). Catalysed by phosphopantothenoylcysteine decarboxylase / phosphopantothenate---cysteine ligase: Dsui_1538.
3) (R)-4'-Phosphopantothenoyl-L-cysteine <=> Pantetheine 4'-phosphate. (R)-4'-Phosphopantothenoyl-L-cysteine <=> Pantetheine 4'-phosphate + CO2 (R03269, EC 4.1.1.36). Catalysed by phosphopantothenoylcysteine decarboxylase / phosphopantothenate---cysteine ligase: Dsui_1538.
4) Pantetheine 4'-phosphate <=> Dephospho-CoA. ATP + Pantetheine 4'-phosphate <=> Diphosphate + Dephospho-CoA (R03035, EC 2.7.7.3). Catalysed by pantetheine-phosphate adenylyltransferase: Dsui_1028.
5) Dephospho-CoA <=> CoA. ATP + Dephospho-CoA <=> ADP + CoA (R00130, EC 2.7.1.24). Catalysed by dephospho-CoA kinase: Dsui_1056.

Reaction sequence 30:
1) Pimeloyl-[acyl-carrier protein] <=> 8-Amino-7-oxononanoate. Pimeloyl-[acyl-carrier protein] + L-Alanine <=> 8-Amino-7-oxononanoate + Acyl-carrier protein + CO2 (R10124, EC 2.3.1.47). Catalysed by 8-amino-7-oxononanoate synthase: Dsui_2881.
2) New starting compound: Pimeloyl-CoA <=> 8-Amino-7-oxononanoate. Pimeloyl-CoA + L-Alanine <=> 8-Amino-7-oxononanoate + CoA + CO2 (R03210, EC 2.3.1.47). Catalysed by 8-amino-7-oxononanoate synthase: Dsui_2881.
3) 8-Amino-7-oxononanoate <=> 7,8-Diaminononanoate. S-Adenosyl-L-methionine + 8-Amino-7-oxononanoate <=> S-Adenosyl-4-methylthio-2-oxobutanoate + 7,8-Diaminononanoate (R03231, EC 2.6.1.62). Catalysed by adenosylmethionine---8-amino-7-oxononanoate aminotransferase: Dsui_2880.
4) 7,8-Diaminononanoate <=> Dethiobiotin. ATP + 7,8-Diaminononanoate + CO2 <=> ADP + Orthophosphate + Dethiobiotin (R03182, EC 6.3.3.3). Catalysed by dethiobiotin synthetase: Dsui_2884.
5) Dethiobiotin <=> Biotin. Dethiobiotin + Sulfur donor + 2 S-Adenosyl-L-methionine + 2 e- + 2 H+ <=> Biotin + 2 L-Methionine + 2 5'-Deoxyadenosine (R01078, EC 2.8.1.6). Catalysed by biotin synthase: Dsui_1297.

Reaction sequence 31:
1) GTP <=> (8S)-3',8-Cyclo-7,8-dihydroguanosine 5'-triphosphate. GTP + S-Adenosyl-L-methionine + Reduced acceptor <=> (8S)-3',8-Cyclo-7,8-dihydroguanosine 5'-triphosphate + 5'-Deoxyadenosine + L-Methionine + Acceptor (R09394, EC 4.1.99.22). Catalysed by GTP 3',8-cyclase: Dsui_0141, Dsui_2427, Dsui_3278.
2) (8S)-3',8-Cyclo-7,8-dihydroguanosine 5'-triphosphate <=> Precursor Z. (8S)-3',8-Cyclo-7,8-dihydroguanosine 5'-triphosphate + H2O <=> Precursor Z + Diphosphate (R11372, EC 4.6.1.17). Catalysed by cyclic pyranopterin monophosphate synthase: Dsui_0004.
3) Precursor Z <=> Molybdopterin. Precursor Z + 2 Thiocarboxy-[sulfur-carrier protein] <=> Molybdopterin + 2 Sulfur-carrier protein (R09395, EC 2.8.1.12). Catalysed by molybdopterin synthase catalytic subunit: Dsui_2154.
4) Molybdopterin <=> Adenylated molybdopterin. ATP + Molybdopterin <=> Diphosphate + Adenylated molybdopterin (R09726, EC 2.7.7.75). Catalysed by molybdopterin adenylyltransferase: Dsui_1236.
5) Adenylated molybdopterin <=> Molybdoenzyme molybdenum cofactor. Adenylated molybdopterin + Molybdate <=> Molybdoenzyme molybdenum cofactor + AMP + H2O (R09735, EC 2.10.1.1). Catalysed by molybdopterin molybdotransferase: Dsui_2152.

Reaction sequence 32:
1) D-Fructose 6-phosphate <=> D-Mannose 6-phosphate. D-Mannose 6-phosphate <=> D-Fructose 6-phosphate (R00772, EC 5.3.1.8). Catalysed by mannose-1-phosphate guanylyltransferase / mannose-6-phosphate isomerase: Dsui_0087.
2) D-Mannose 6-phosphate <=> D-Mannose 1-phosphate (R01818, EC 5.4.2.8). Catalysed by phosphomannomutase / phosphoglucomutase: Dsui_3344.
3) D-Mannose 1-phosphate <=> GDP-mannose. GTP + D-Mannose 1-phosphate <=> Diphosphate + GDP-mannose (R00885, EC 2.7.7.13). Catalysed by mannose-1-phosphate guanylyltransferase / mannose-6-phosphate isomerase: Dsui_0087.
4) GDP-mannose <=> GDP-4-dehydro-6-deoxy-D-mannose. GDP-mannose <=> GDP-4-dehydro-6-deoxy-D-mannose + H2O (R00888, EC 4.2.1.47). Catalysed by GDPmannose 4,6-dehydratase: Dsui_0060, Dsui_0085.
5) GDP-4-dehydro-6-deoxy-D-mannose <=> GDP-4-amino-4,6-dideoxy-alpha-D-mannose. GDP-4-amino-4,6-dideoxy-alpha-D-mannose + 2-Oxoglutarate <=> GDP-4-dehydro-6-deoxy-D-mannose + L-Glutamate (R10460, EC 2.6.1.102). Catalysed by perosamine synthetase: Dsui_0077.

Reaction sequence 33:
1) IMP <=> N6-(1,2-Dicarboxyethyl)-AMP. GTP + IMP + L-Aspartate <=> GDP + Orthophosphate + N6-(1,2-Dicarboxyethyl)-AMP (R01135, EC 6.3.4.4). Catalysed by adenylosuccinate synthase: Dsui_3131.
2) N6-(1,2-Dicarboxyethyl)-AMP <=> AMP. N6-(1,2-Dicarboxyethyl)-AMP <=> Fumarate + AMP (R01083, EC 4.3.2.2). Catalysed by adenylosuccinate lyase: Dsui_3331.
3) AMP <=> ADP. ATP + AMP <=> 2 ADP (R00127, EC 2.7.4.3). Catalysed by adenylate kinase: Dsui_3262.
4) ADP <=> ATP. ATP + NDP <=> ADP + Nucleoside triphosphate (R00331, EC 2.7.4.6). Catalysed by nucleoside-diphosphate kinase: Dsui_3146.

Reaction sequence 34:
1) D-Ribulose 5-phosphate <=> D-Arabinose 5-phosphate. D-Arabinose 5-phosphate <=> D-Ribulose 5-phosphate (R01530, EC 5.3.1.13). Catalysed by arabinose-5-phosphate isomerase: Dsui_1382.
2) D-Arabinose 5-phosphate <=> 3-Deoxy-D-manno-octulosonate 8-phosphate. 3-Deoxy-D-manno-octulosonate 8-phosphate + Orthophosphate <=> Phosphoenolpyruvate + D-Arabinose 5-phosphate + H2O (R03254, EC 2.5.1.55). Catalysed by 2-dehydro-3-deoxyphosphooctonate aldolase (KDO 8-P synthase): Dsui_2314.
3) 3-Deoxy-D-manno-octulosonate 8-phosphate <=> 3-Deoxy-D-manno-octulosonate. 3-Deoxy-D-manno-octulosonate 8-phosphate + H2O <=> 3-Deoxy-D-manno-octulosonate + Orthophosphate (R03350, EC 3.1.3.45). Catalysed by 3-deoxy-D-manno-octulosonate 8-phosphate phosphatase (KDO 8-P phosphatase): Dsui_1381.
4) 3-Deoxy-D-manno-octulosonate <=> CMP-3-deoxy-D-manno-octulosonate. CTP + 3-Deoxy-D-manno-octulosonate <=> Diphosphate + CMP-3-deoxy-D-manno-octulosonate (R03351, EC 2.7.7.38). Catalysed by 3-deoxy-manno-octulosonate cytidylyltransferase (CMP-KDO synthetase): Dsui_3263.

Reaction sequence 35:
1) Glycine + Lipoylprotein <=> [Protein]-S8-aminomethyldihydrolipoyllysine + CO2 (R03425, EC 1.4.4.2). Catalysed by glycine cleavage system P protein (glycine dehydrogenase): Dsui_2737.
2) [Protein]-S8-aminomethyldihydrolipoyllysine + Tetrahydrofolate <=> Dihydrolipoylprotein + 5,10-Methylenetetrahydrofolate + Ammonia (R04125, EC 2.1.2.10). Catalysed by glycine cleavage system T protein (aminomethyltransferase): Dsui_2735.
3) Dihydrolipoylprotein <=> Lipoylprotein. Dihydrolipoylprotein + NAD+ <=> Lipoylprotein + NADH + H+ (R03815, EC 1.8.1.4). Catalysed by dihydrolipoyl dehydrogenase: Dsui_1576, Dsui_2219.
4) From the substrate of step 2: Glycine + Tetrahydrofolate <=> Ammonia + 5,10-Methylenetetrahydrofolate. Glycine + Tetrahydrofolate + NAD+ <=> 5,10-Methylenetetrahydrofolate + Ammonia + CO2 + NADH + H+ (R01221, EC 1.4.1.27). Catalysed by glycine cleavage system P protein (glycine dehydrogenase): Dsui_2737; dihydrolipoyl dehydrogenase: Dsui_1576, Dsui_2219; glycine cleavage system T protein (aminomethyltransferase): Dsui_2735; glycine cleavage system H protein: Dsui_2736.

Reaction sequence 36:
1) 3-Methyl-2-oxobutanoic acid + Acetyl-CoA <=> alpha-Isopropylmalate. alpha-Isopropylmalate + CoA <=> Acetyl-CoA + 3-Methyl-2-oxobutanoic acid + H2O (R01213, EC 2.3.3.13). Catalysed by 2-isopropylmalate synthase: Dsui_3227, Dsui_3519.
2) alpha-Isopropylmalate => (2R,3S)-3-Isopropylmalate. alpha-Isopropylmalate <=> 2-Isopropylmaleate + H2O (R03968, EC 4.2.1.33). Catalysed by 3-isopropylmalate/(R)-2-methylmalate dehydratase large subunit: Dsui_3201; 3-isopropylmalate/(R)-2-methylmalate dehydratase small subunit: Dsui_3199. Then: (2R,3S)-3-Isopropylmalate <=> 2-Isopropylmaleate + H2O (R04001, EC 4.2.1.33). Catalysed by 3-isopropylmalate/(R)-2-methylmalate dehydratase large subunit: Dsui_3201; 3-isopropylmalate/(R)-2-methylmalate dehydratase small subunit: Dsui_3199.
3) (2R,3S)-3-Isopropylmalate <=> 4-Methyl-2-oxopentanoate. (2R,3S)-3-Isopropylmalate + NAD+ <=> (2S)-2-Isopropyl-3-oxosuccinate + NADH + H+ (R04426, EC 1.1.1.85). Catalysed by 3-isopropylmalate dehydrogenase: Dsui_3198. Then: 4-Methyl-2-oxopentanoate + CO2 <=> (2S)-2-Isopropyl-3-oxosuccinate (R01652). Non-enzymatic.

Reaction sequence 37 (genes listed for only part of it):
1) Acetyl-CoA <=> Malonyl-CoA. ATP + Acetyl-CoA + HCO3- <=> ADP + Orthophosphate + Malonyl-CoA (R00742, EC 6.4.1.2). Catalysed by acetyl-CoA carboxylase, biotin carboxylase subunit: Dsui_0389; acetyl-CoA carboxylase carboxyl transferase subunit alpha: Dsui_3166; acetyl-CoA carboxylase carboxyl transferase subunit beta: Dsui_3190; acetyl-CoA carboxylase biotin carboxyl carrier protein: Dsui_0388.
2) Malonyl-CoA <=> Malonyl-[acyl-carrier protein]. Malonyl-CoA + Acyl-carrier protein <=> CoA + Malonyl-[acyl-carrier protein] (R01626, EC 2.3.1.39). Catalysed by [acyl-carrier-protein] S-malonyltransferase: Dsui_2447.
3) From the substrate of step 1: Acetyl-CoA <=> Acetyl-[acyl-carrier protein]. Reaction R01624. No gene is listed for this step.
4) Acetyl-[acyl-carrier protein] + Malonyl-[acyl-carrier protein] <=> Acetoacetyl-[acp]. Reaction R04355 (Dsui_2450), as in step 1 of reaction sequence 1.
Alternative to steps 3-4: Acetyl-CoA + Malonyl-[acyl-carrier protein] <=> Acetoacetyl-[acp]. Acetyl-CoA + Malonyl-[acyl-carrier protein] <=> Acetoacetyl-[acp] + CoA + CO2 (R10707, EC 2.3.1.180). Catalysed by 3-oxoacyl-[acyl-carrier-protein] synthase III: Dsui_2446.

Reaction sequence 38:
1) D-Glucose 1-phosphate <=> dTDP-glucose. dTTP + D-Glucose 1-phosphate <=> Diphosphate + dTDP-glucose (R02328, EC 2.7.7.24). Catalysed by glucose-1-phosphate thymidylyltransferase: Dsui_1950.
2) dTDP-glucose <=> dTDP-4-oxo-6-deoxy-D-glucose. dTDP-glucose <=> dTDP-4-oxo-6-deoxy-D-glucose + H2O (R06513, EC 4.2.1.46). Catalysed by dTDP-glucose 4,6-dehydratase: Dsui_1948.
3) dTDP-4-oxo-6-deoxy-D-glucose <=> dTDP-4-dehydro-beta-L-rhamnose (R06514, EC 5.1.3.13). Catalysed by dTDP-4-dehydrorhamnose 3,5-epimerase: Dsui_0071, Dsui_1951.
4) dTDP-4-dehydro-beta-L-rhamnose <=> dTDP-L-rhamnose. dTDP-L-rhamnose + NADP+ <=> dTDP-4-dehydro-beta-L-rhamnose + NADPH + H+ (R02777, EC 1.1.1.133). Catalysed by dTDP-4-dehydrorhamnose reductase: Dsui_1949.

Reaction sequence 39:
1) Octanoyl-[acp] <=> [Lipoyl-carrier protein E2]-N6-octanoyl-L-lysine. Octanoyl-[acp] + Lipoyl-carrier protein E2 <=> [Lipoyl-carrier protein E2]-N6-octanoyl-L-lysine + Acyl-carrier protein (R12427, EC 2.3.1.181). Catalysed by lipoyl(octanoyl) transferase: Dsui_0902.
2) [Lipoyl-carrier protein E2]-N6-octanoyl-L-lysine <=> Enzyme N6-(dihydrolipoyl)lysine. [Lipoyl-carrier protein E2]-N6-octanoyl-L-lysine + [Fe-S] cluster scaffold protein carrying a [4Fe-4S]2+ cluster + 2 S-Adenosyl-L-methionine + 2 Reduced [2Fe-2S] ferredoxin + 8 H+ <=> Enzyme N6-(dihydrolipoyl)lysine + [Fe-S] cluster scaffold protein + 2 Hydrogen sulfide + 4 Fe2+ + 2 L-Methionine + 2 5'-Deoxyadenosine + 2 Oxidized [2Fe-2S] ferredoxin (R12423, EC 2.8.1.8). Catalysed by lipoyl synthase: Dsui_0903.
3) From the substrate of step 1: Octanoyl-[acp] <=> [Glycine cleavage system H]-N6-octanoyl-L-lysine. Octanoyl-[acp] + Glycine cleavage system H <=> [Glycine cleavage system H]-N6-octanoyl-L-lysine + Acyl-carrier protein (R12428, EC 2.3.1.181). Catalysed by lipoyl(octanoyl) transferase: Dsui_0902.
4) [Glycine cleavage system H]-N6-octanoyl-L-lysine <=> Dihydrolipoylprotein. [Glycine cleavage system H]-N6-octanoyl-L-lysine + [Fe-S] cluster scaffold protein carrying a [4Fe-4S]2+ cluster + 2 S-Adenosyl-L-methionine + 2 Reduced [2Fe-2S] ferredoxin + 8 H+ <=> Dihydrolipoylprotein + [Fe-S] cluster scaffold protein + 2 Hydrogen sulfide + 4 Fe2+ + 2 L-Methionine + 2 5'-Deoxyadenosine + 2 Oxidized [2Fe-2S] ferredoxin (R12424, EC 2.8.1.8). Catalysed by lipoyl synthase: Dsui_0903.

Reaction sequence 40:
1) Chorismate <=> Prephenate (R01715, EC 5.4.99.5). Catalysed by chorismate mutase / prephenate dehydratase: Dsui_1940.
2) Prephenate <=> Phenylpyruvate. Prephenate <=> Phenylpyruvate + H2O + CO2 (R01373, EC 4.2.1.51). Catalysed by chorismate mutase / prephenate dehydratase: Dsui_1940.
3) Phenylpyruvate <=> L-Phenylalanine. L-Phenylalanine + 2-Oxoglutarate <=> Phenylpyruvate + L-Glutamate (R00694, EC 2.6.1.57, 2.6.1.9). Catalysed by histidinol-phosphate aminotransferase: Dsui_1414; aromatic-amino-acid transaminase: Dsui_1904, Dsui_2433.

Reaction sequence 41:
1) Chorismate <=> Prephenate. Reaction R01715 (Dsui_1940), as in step 1 of reaction sequence 40.
2) Prephenate <=> 3-(4-Hydroxyphenyl)pyruvate. Prephenate + NAD+ <=> 3-(4-Hydroxyphenyl)pyruvate + CO2 + NADH + H+ (R01728, EC 1.3.1.12). Catalysed by prephenate dehydrogenase: Dsui_1941.
3) 3-(4-Hydroxyphenyl)pyruvate <=> L-Tyrosine. L-Tyrosine + 2-Oxoglutarate <=> 3-(4-Hydroxyphenyl)pyruvate + L-Glutamate (R00734, EC 2.6.1.57, 2.6.1.9). Catalysed by histidinol-phosphate aminotransferase: Dsui_1414; aromatic-amino-acid transaminase: Dsui_1904, Dsui_2433.

Reaction sequence 42:
1) L-Glutamate <=> L-Glutamyl 5-phosphate. ATP + L-Glutamate <=> ADP + L-Glutamyl 5-phosphate (R00239, EC 2.7.2.11). Catalysed by glutamate 5-kinase: Dsui_0166.
2) L-Glutamyl 5-phosphate <=> L-Glutamate 5-semialdehyde. L-Glutamate 5-semialdehyde + Orthophosphate + NADP+ <=> L-Glutamyl 5-phosphate + NADPH + H+ (R03313, EC 1.2.1.41). Catalysed by glutamate-5-semialdehyde dehydrogenase: Dsui_1220.
3) L-Glutamate 5-semialdehyde <=> (S)-1-Pyrroline-5-carboxylate. L-Glutamate 5-semialdehyde <=> (S)-1-Pyrroline-5-carboxylate + H2O (R03314). Non-enzymatic.
4) (S)-1-Pyrroline-5-carboxylate <=> L-Proline. L-Proline + NADP+ <=> (S)-1-Pyrroline-5-carboxylate + NADPH + H+ (R01251, EC 1.5.1.2). Catalysed by pyrroline-5-carboxylate reductase: Dsui_0602.

Reaction sequence 43:
1) Nitrate <=> Nitrite. Reaction R00798 (Dsui_1817, Dsui_0508, Dsui_0511), as in step 1 of reaction sequence 22.
2) Nitrite <=> Ammonia. Ammonia + 3 NAD+ + 2 H2O <=> Nitrite + 3 NADH + 3 H+ (R00787, EC 1.7.1.4). Catalysed by nitrite reductase [NAD(P)H] small subunit: Dsui_1826; nitrite reductase [NAD(P)H] large subunit: Dsui_1825. Alternatively: Ammonia + 3 NADP+ + 2 H2O <=> Nitrite + 3 NADPH + 3 H+ (R00789, EC 1.7.1.4). Catalysed by nitrite reductase [NAD(P)H] small subunit: Dsui_1826; nitrite reductase [NAD(P)H] large subunit: Dsui_1825.

Reaction sequence 44:
1) Phosphatidate <=> CDP-diacylglycerol. CTP + Phosphatidate <=> Diphosphate + CDP-diacylglycerol (R01799, EC 2.7.7.41). Catalysed by phosphatidate cytidylyltransferase: Dsui_2689.
2) CDP-diacylglycerol <=> Phosphatidylserine. CDP-diacylglycerol + L-Serine <=> CMP + Phosphatidylserine (R01800, EC 2.7.8.8). Catalysed by CDP-diacylglycerol---serine O-phosphatidyltransferase: Dsui_3525.
3) Phosphatidylserine <=> Phosphatidylethanolamine. Phosphatidylserine <=> Phosphatidylethanolamine + CO2 (R02055, EC 4.1.1.65). Catalysed by phosphatidylserine decarboxylase: Dsui_3526.

Reaction sequence 45:
1) Carbamoyl phosphate + L-Ornithine <=> L-Citrulline. Carbamoyl phosphate + L-Ornithine <=> Orthophosphate + L-Citrulline (R01398, EC 2.1.3.3). Catalysed by ornithine carbamoyltransferase: Dsui_3249.
2) L-Citrulline + L-Aspartate <=> N-(L-Arginino)succinate. ATP + L-Citrulline + L-Aspartate <=> AMP + Diphosphate + N-(L-Arginino)succinate (R01954, EC 6.3.4.5). Catalysed by argininosuccinate synthase: Dsui_3248.
3) N-(L-Arginino)succinate <=> L-Arginine + Fumarate. N-(L-Arginino)succinate <=> Fumarate + L-Arginine (R01086, EC 4.3.2.1). Catalysed by argininosuccinate lyase: Dsui_0111.

Reaction sequence 46:
1) L-Serine <=> O-Acetyl-L-serine. L-Serine + Acetyl-CoA <=> O-Acetyl-L-serine + CoA (R00586, EC 2.3.1.30). Catalysed by serine O-acetyltransferase: Dsui_2113, Dsui_2368.
2) O-Acetyl-L-serine + Hydrogen sulfide <=> L-Cysteine. O-Acetyl-L-serine + Hydrogen sulfide <=> L-Cysteine + Acetate (R00897, EC 2.5.1.47). Catalysed by cysteine synthase: Dsui_2521, Dsui_3208.

Reaction sequence 47:
1) L-Serine + L-Homocysteine <=> L-Cystathionine. L-Serine + L-Homocysteine <=> L-Cystathionine + H2O (R01290, EC 4.2.1.22). Catalysed by cystathionine beta-synthase: Dsui_2043.
2) L-Cystathionine <=> L-Cysteine. L-Cystathionine + H2O <=> L-Cysteine + Ammonia + 2-Oxobutanoate (R01001, EC 4.4.1.1). Catalysed by cystathionine gamma-lyase: Dsui_2042.

Reaction sequence 48:
1) L-Glutamate <=> gamma-L-Glutamyl-L-cysteine. ATP + L-Glutamate + L-Cysteine <=> ADP + Orthophosphate + gamma-L-Glutamyl-L-cysteine (R00894, EC 6.3.2.2). Catalysed by glutamate---cysteine ligase: Dsui_0747; glutamate---cysteine ligase / carboxylate-amine ligase: Dsui_3392.
2) gamma-L-Glutamyl-L-cysteine <=> Glutathione. ATP + gamma-L-Glutamyl-L-cysteine + Glycine <=> ADP + Orthophosphate + Glutathione (R00497, EC 6.3.2.3). Catalysed by glutathione synthase: Dsui_0746.

Reaction sequence 49:
1) Acetyl-CoA <=> Acetyl phosphate. Acetyl-CoA + Orthophosphate <=> CoA + Acetyl phosphate (R00230, EC 2.3.1.8). Catalysed by phosphate acetyltransferase: Dsui_3032.
2) Acetyl phosphate <=> Acetate. ATP + Acetate <=> ADP + Acetyl phosphate (R00315, EC 2.7.2.1). Catalysed by acetate kinase: Dsui_3033.

Reaction sequence 50:
1) UDP-glucose <=> UDP-glucuronate. UDP-glucose + H2O + 2 NAD+ <=> UDP-glucuronate + 2 NADH + 2 H+ (R00286, EC 1.1.1.22). Catalysed by UDPglucose 6-dehydrogenase: Dsui_1947.
2) UDP-glucuronate <=> UDP-D-galacturonate (R01385, EC 5.1.3.6). Catalysed by UDP-glucuronate 4-epimerase: Dsui_0401.

Reaction sequence 51 (genes listed for only part of it):
1) CO2 + D-Ribulose 1,5-bisphosphate <=> 3-Phospho-D-glycerate. Reaction R00024. No gene is listed for this step.
2) 3-Phospho-D-glycerate <=> 3-Phospho-D-glyceroyl phosphate. Reaction R01512 (Dsui_1557), as in step 4 of reaction sequence 12.
3) 3-Phospho-D-glyceroyl phosphate <=> D-Glyceraldehyde 3-phosphate. Reaction R01061 (Dsui_1560), as in step 5 of reaction sequence 12.
4) D-Glyceraldehyde 3-phosphate <=> Glycerone phosphate. Reaction R01015 (Dsui_3052), as in step 6 of reaction sequence 12.
5) D-Glyceraldehyde 3-phosphate + Glycerone phosphate <=> D-Fructose 1,6-bisphosphate. Reaction R01068 (Dsui_0050), as in step 7 of reaction sequence 12.
6) D-Fructose 1,6-bisphosphate <=> D-Fructose 6-phosphate. Reaction R00762 (Dsui_1563), as in step 8 of reaction sequence 12.
7) D-Fructose 6-phosphate + D-Glyceraldehyde 3-phosphate <=> D-Erythrose 4-phosphate + D-Xylulose 5-phosphate (R01067, EC 2.2.1.1). Catalysed by transketolase: Dsui_1561.
8) D-Erythrose 4-phosphate + Glycerone phosphate <=> Sedoheptulose 1,7-bisphosphate. Sedoheptulose 1,7-bisphosphate <=> Glycerone phosphate + D-Erythrose 4-phosphate (R01829, EC 4.1.2.13). Catalysed by fructose-bisphosphate aldolase, class II: Dsui_0050.
9) From the product of step 7: D-Erythrose 4-phosphate + D-Fructose 6-phosphate <=> Sedoheptulose 7-phosphate + D-Glyceraldehyde 3-phosphate. Reaction R08575. No gene is listed for this step.
10) From the product of step 8: Sedoheptulose 1,7-bisphosphate <=> Sedoheptulose 7-phosphate. Reaction R01845. No gene is listed for this step.
11) Sedoheptulose 7-phosphate + D-Glyceraldehyde 3-phosphate <=> D-Ribose 5-phosphate + D-Xylulose 5-phosphate (R01641, EC 2.2.1.1). Catalysed by transketolase: Dsui_1561.
12) D-Ribose 5-phosphate <=> D-Ribulose 5-phosphate (R01056, EC 5.3.1.6). Catalysed by ribose 5-phosphate isomerase A: Dsui_1574.
13) From the product of step 11: D-Xylulose 5-phosphate <=> D-Ribulose 5-phosphate. D-Ribulose 5-phosphate <=> D-Xylulose 5-phosphate (R01529, EC 5.1.3.1). Catalysed by ribulose-phosphate 3-epimerase: Dsui_0221.
14) D-Ribulose 5-phosphate <=> D-Ribulose 1,5-bisphosphate. ATP + D-Ribulose 5-phosphate <=> ADP + D-Ribulose 1,5-bisphosphate (R01523, EC 2.7.1.19). Catalysed by phosphoribulokinase: Dsui_1562.

Reaction sequence 52 (genes listed for only part of it):
1) Uroporphyrinogen III <=> Precorrin 2. 2 S-Adenosyl-L-methionine + Uroporphyrinogen III <=> 2 S-Adenosyl-L-homocysteine + Precorrin 2 (R03194, EC 2.1.1.107). Catalysed by uroporphyrin-III C-methyltransferase: Dsui_2969, Dsui_3319; uroporphyrin-III C-methyltransferase: Dsui_1600.
2) Precorrin 2 <=> Sirohydrochlorin. Reaction R03947. No gene is listed for this step.
3) Sirohydrochlorin <=> Cobalt-sirohydrochlorin. Sirohydrochlorin + Cobalt ion <=> Cobalt-sirohydrochlorin + 2 H+ (R05807, EC 4.99.1.3). Catalysed by sirohydrochlorin cobaltochelatase: Dsui_1827, Dsui_2960.
4) Cobalt-sirohydrochlorin <=> Cobalt-factor III. Cobalt-sirohydrochlorin + S-Adenosyl-L-methionine <=> Cobalt-factor III + S-Adenosyl-L-homocysteine (R05808, EC 2.1.1.151). Catalysed by precorrin-2/cobalt-factor-2 C20-methyltransferase: Dsui_2964.
5) Cobalt-factor III <=> Cobalt-precorrin 4. S-Adenosyl-L-methionine + Cobalt-factor III + Reduced acceptor <=> S-Adenosyl-L-homocysteine + Cobalt-precorrin 4 + Acceptor (R11580, EC 2.1.1.272). Catalysed by precorrin-3B C17-methyltransferase / cobalt-factor III methyltransferase: Dsui_2967.
6) Cobalt-precorrin 4 <=> Cobalt-precorrin 5A. Cobalt-precorrin 4 + S-Adenosyl-L-methionine <=> Cobalt-precorrin 5A + S-Adenosyl-L-homocysteine (R05810, EC 2.1.1.271). Catalysed by precorrin-4/cobalt-precorrin-4 C11-methyltransferase: Dsui_2959.
7) Cobalt-precorrin 5A <=> Cobalt-precorrin 5B. Cobalt-precorrin 5A + H2O <=> Cobalt-precorrin 5B + Acetaldehyde (R07772, EC 3.7.1.12). Catalysed by cobalt-precorrin 5A hydrolase: Dsui_2965, Dsui_2966.
8) Cobalt-precorrin 5B <=> Cobalt-precorrin 6. Cobalt-precorrin 5B + S-Adenosyl-L-methionine <=> Cobalt-precorrin 6 + S-Adenosyl-L-homocysteine (R07773, EC 2.1.1.195). Catalysed by cobalt-precorrin-5B (C1)-methyltransferase: Dsui_2962.
9) Cobalt-precorrin 6 <=> Cobalt-dihydro-precorrin 6. Reaction R05812. No gene is listed for this step.
10) Cobalt-dihydro-precorrin 6 <=> Cobalt-precorrin 7. Cobalt-dihydro-precorrin 6 + S-Adenosyl-L-methionine <=> Cobalt-precorrin 7 + S-Adenosyl-L-homocysteine + CO2 (R07774, EC 2.1.1.196). Catalysed by precorrin-6B C5,15-methyltransferase / cobalt-precorrin-6B C5,C15-methyltransferase: Dsui_2963.
11) Cobalt-precorrin 7 <=> Cobalt-precorrin 8. Cobalt-precorrin 7 + S-Adenosyl-L-methionine <=> Cobalt-precorrin 8 + S-Adenosyl-L-homocysteine (R07775, EC 2.1.1.289). Catalysed by precorrin-6B C5,15-methyltransferase / cobalt-precorrin-6B C5,C15-methyltransferase: Dsui_2963.
12) Cobalt-precorrin 8 <=> Cobyrinate (R05814, EC 5.4.99.60). Catalysed by precorrin-8X/cobalt-precorrin-8 methylmutase: Dsui_2961.
13) Cobyrinate <=> Cob(II)yrinate a,c diamide. Cobyrinate + 2 L-Glutamine + 2 ATP + 2 H2O <=> Cob(II)yrinate a,c diamide + 2 L-Glutamate + 2 ADP + 2 Orthophosphate (R05815, EC 6.3.5.11). Catalysed by cobyrinic acid a,c-diamide synthase: Dsui_0533.

Reaction sequence 53:
1) UDP-N-acetyl-alpha-D-glucosamine <=> UDP-3-O-(3-hydroxytetradecanoyl)-N-acetylglucosamine. (3R)-3-Hydroxytetradecanoyl-[acyl-carrier protein] + UDP-N-acetyl-alpha-D-glucosamine <=> Acyl-carrier protein + UDP-3-O-(3-hydroxytetradecanoyl)-N-acetylglucosamine (R04567, EC 2.3.1.129). Catalysed by UDP-N-acetylglucosamine acyltransferase: Dsui_2682.

This pathway is Metabolic pathways - Azospira oryzae.
KEGG pathway dsu01100
